guanine and guanosine salvage in Roseicyclus elongatus
Subsystem of Roseibacterium-elongatum (paromita98/RECONSTRUCTION-OF-GENOME-SCALE-METABOLIC-MODEL), a genome-scale metabolic model of Roseicyclus elongatus. It holds 18 reactions and 3 genes.

1. Adenosine:phosphate alpha-D-ribosyltransferase, EC 2.4.2.1
   Phosphate + Adenosine ⇌ Adenine + Ribose 1-phosphate  (cytosol)
   Genes: NZ_CP004372_1_1656373_1657062

2. AMP:diphosphate phospho-D-ribosyltransferase, EC 2.4.2.7
   Adenine + PRPP → PPi + H+ + AMP  (cytosol)
   Genes: NZ_CP004372_1_111030_111539

3. Deoxyadenosine:orthophosphate ribosyltransferase, EC 2.4.2.1
   Phosphate + Deoxyadenosine ⇌ Adenine + deoxyribose-1-phosphate  (cytosol)
   Genes: NZ_CP004372_1_1656373_1657062

4. Deoxyguanosine:orthophosphate ribosyltransferase, EC 2.4.2.2, 2.4.2.4
   Phosphate + Deoxyguanosine ⇌ Guanine + deoxyribose-1-phosphate  (cytosol)
   Genes: NZ_CP004372_1_1656373_1657062 or NZ_CP004372_1_3514472_3513186

5. GMP:diphosphate 5-phospho-alpha-D-ribosyltransferase, EC 2.4.2.7
   PRPP + Guanine → PPi + H+ + GMP  (cytosol)
   Genes: NZ_CP004372_1_111030_111539

6. guanosine:phosphate alpha-D-ribosyltransferase, EC 2.4.2.1
   Phosphate + Guanosine ⇌ Ribose 1-phosphate + Guanine  (cytosol)
   Genes: NZ_CP004372_1_1656373_1657062

7. inosine:phosphate alpha-D-ribosyltransferase, EC 2.4.2.1
   Phosphate + Inosine ⇌ Ribose 1-phosphate + HYXN  (cytosol)
   Genes: NZ_CP004372_1_1656373_1657062

8. IMP:diphosphate phospho-D-ribosyltransferase, EC 2.4.2.8
   PRPP + HYXN → PPi + H+ + IMP  (cytosol)

9. Deoxyinosine:orthophosphate ribosyltransferase, EC 2.4.2.2, 2.4.2.4
   Phosphate + Deoxyinosine ⇌ HYXN + deoxyribose-1-phosphate  (cytosol)
   Genes: NZ_CP004372_1_1656373_1657062 or NZ_CP004372_1_3514472_3513186

10. deoxyuridine:orthophosphate 2-deoxy-D-ribosyltransferase, EC 2.4.2.2, 2.4.2.4
   Phosphate + Deoxyuridine ⇌ Uracil + deoxyribose-1-phosphate  (cytosol)
   Genes: NZ_CP004372_1_1656373_1657062 or NZ_CP004372_1_3514472_3513186

11. purine-nucleoside:phosphate ribosyltransferase, EC 2.4.2.1
   Phosphate + Nebularine ⇌ Ribose 1-phosphate + Purine  (cytosol)
   Genes: NZ_CP004372_1_1656373_1657062

12. N-Ribosylnicotinamide:orthophosphate ribosyltransferase, EC 2.4.2.1
   Phosphate + N-Ribosylnicotinamide → H+ + Nicotinamide + Ribose 1-phosphate  (cytosol)
   Genes: NZ_CP004372_1_1656373_1657062

13. Nicotinate D-ribonucleoside:orthophosphate ribosyltransferase, EC 2.4.2.1
   Phosphate + Nicotinate D-ribonucleoside → H+ + Ribose 1-phosphate + Niacin  (cytosol)
   Genes: NZ_CP004372_1_1656373_1657062

14. Xanthosine:orthophosphate ribosyltransferase, EC 2.4.2.1
   Phosphate + Xanthosine → Ribose 1-phosphate + XAN  (cytosol)
   Genes: NZ_CP004372_1_1656373_1657062

15. XMP:pyrophosphate phosphoribosyltransferase, EC 2.4.2.8
   PRPP + XAN → PPi + H+ + XMP  (cytosol)

16. 6-thioinosine 5'-monophosphate:diphosphate phospho-D-ribosyltransferase, EC 2.4.2.8
   PRPP + Mercaptopurine ⇌ PPi + 6-Thioinosine 5'-monophosphate  (cytosol)

17. 6-methylthiopurine 5'-monophosphate ribonucleotide:diphosphate phospho-D-ribosyltransferase, EC 2.4.2.8
   PRPP + 6-Methylmercaptopurine → PPi + 6-Methylthioinosine-5'-monophosphate  (cytosol)

18. 6-thioguanosine monophosphate:diphosphate phospho-D-ribosyltransferase, EC 2.4.2.8
   PRPP + Thioguanine ⇌ PPi + 6-Thioguanosine monophosphate  (cytosol)

Genes: NZ_CP004372_1_111030_111539, NZ_CP004372_1_1656373_1657062, NZ_CP004372_1_3514472_3513186